Fatty acid metabolism - Gordonia amarae
KEGG pathway gam01212
Organism: Gordonia amarae (Prokaryotes > Bacteria > Actinomycetota > Gordonia)
The steps and any description are KEGG's general ones. This genome's genes are matched to them by orthology.
Only part of this genome's gene assignments is listed here.
Class: Pathway map

[Fatty acid biosynthesis, elongation (module M00083, complete in this genome)]
1. Acetyl-[acyl-carrier protein] + Malonyl-[acyl-carrier protein] => Acetoacetyl-[acp]. Acetyl-[acyl-carrier protein] + Malonyl-[acyl-carrier protein] <=> Acetoacetyl-[acp] + CO2 + Acyl-carrier protein (R04355, EC 2.3.1.-). Catalysed by fatty acid synthase, bacteria type: GII34_08965.
2. Acetoacetyl-[acp] => (3R)-3-Hydroxybutanoyl-[acyl-carrier protein]. (3R)-3-Hydroxybutanoyl-[acyl-carrier protein] + NADP+ <=> Acetoacetyl-[acp] + NADPH + H+ (R04533, EC 1.1.1.100, 2.3.1.-). Catalysed by 3-oxoacyl-[acyl-carrier protein] reductase: GII34_02930, GII34_06735, GII34_06780, GII34_07280, GII34_13210, GII34_17725, GII34_18255, GII34_18965, fabG (GII34_19990), GII34_22315, GII34_22405; fatty acid synthase, bacteria type: GII34_08965.
3. (3R)-3-Hydroxybutanoyl-[acyl-carrier protein] => But-2-enoyl-[acyl-carrier protein]. (3R)-3-Hydroxybutanoyl-[acyl-carrier protein] <=> But-2-enoyl-[acyl-carrier protein] + H2O (R04428, EC 2.3.1.-). Catalysed by fatty acid synthase, bacteria type: GII34_08965.
4. But-2-enoyl-[acyl-carrier protein] => Butyryl-[acp]. Butyryl-[acp] + NAD+ <=> But-2-enoyl-[acyl-carrier protein] + NADH + H+ (R04429, EC 2.3.1.-). Catalysed by fatty acid synthase, bacteria type: GII34_08965.
5. Butyryl-[acp] + Malonyl-[acyl-carrier protein] => 3-Oxohexanoyl-[acp]. Butyryl-[acp] + Malonyl-[acyl-carrier protein] <=> 3-Oxohexanoyl-[acp] + CO2 + Acyl-carrier protein (R04952, EC 2.3.1.-). Catalysed by fatty acid synthase, bacteria type: GII34_08965.
6. 3-Oxohexanoyl-[acp] => (3R)-3-Hydroxyhexanoyl-[acyl-carrier protein]. (3R)-3-Hydroxyhexanoyl-[acyl-carrier protein] + NADP+ <=> 3-Oxohexanoyl-[acp] + NADPH + H+ (R04953, EC 1.1.1.100, 2.3.1.-). Catalysed by 3-oxoacyl-[acyl-carrier protein] reductase: GII34_02930, GII34_06735, GII34_06780, GII34_07280, GII34_13210, GII34_17725, GII34_18255, GII34_18965, fabG, GII34_22315, GII34_22405; fatty acid synthase, bacteria type: GII34_08965.
7. (3R)-3-Hydroxyhexanoyl-[acyl-carrier protein] => trans-Hex-2-enoyl-[acp]. (3R)-3-Hydroxyhexanoyl-[acyl-carrier protein] <=> trans-Hex-2-enoyl-[acp] + H2O (R04954, EC 2.3.1.-). Catalysed by fatty acid synthase, bacteria type: GII34_08965.
8. trans-Hex-2-enoyl-[acp] => Hexanoyl-[acp]. Hexanoyl-[acp] + NAD+ <=> trans-Hex-2-enoyl-[acp] + NADH + H+ (R04955, EC 2.3.1.-). Catalysed by fatty acid synthase, bacteria type: GII34_08965.
9. Hexanoyl-[acp] + Malonyl-[acyl-carrier protein] => 3-Oxooctanoyl-[acp]. Hexanoyl-[acp] + Malonyl-[acyl-carrier protein] <=> 3-Oxooctanoyl-[acp] + CO2 + Acyl-carrier protein (R04957, EC 2.3.1.-). Catalysed by fatty acid synthase, bacteria type: GII34_08965.
10. 3-Oxooctanoyl-[acp] => (3R)-3-Hydroxyoctanoyl-[acyl-carrier protein]. (3R)-3-Hydroxyoctanoyl-[acyl-carrier protein] + NADP+ <=> 3-Oxooctanoyl-[acp] + NADPH + H+ (R04536, EC 1.1.1.100, 2.3.1.-). Catalysed by 3-oxoacyl-[acyl-carrier protein] reductase: GII34_02930, GII34_06735, GII34_06780, GII34_07280, GII34_13210, GII34_17725, GII34_18255, GII34_18965, fabG, GII34_22315, GII34_22405; fatty acid synthase, bacteria type: GII34_08965.
11. (3R)-3-Hydroxyoctanoyl-[acyl-carrier protein] => trans-Oct-2-enoyl-[acp]. (3R)-3-Hydroxyoctanoyl-[acyl-carrier protein] <=> trans-Oct-2-enoyl-[acp] + H2O (R04537, EC 2.3.1.-). Catalysed by fatty acid synthase, bacteria type: GII34_08965.
12. trans-Oct-2-enoyl-[acp] => Octanoyl-[acp]. Octanoyl-[acp] + NAD+ <=> trans-Oct-2-enoyl-[acp] + NADH + H+ (R04958, EC 2.3.1.-). Catalysed by fatty acid synthase, bacteria type: GII34_08965.
13. Octanoyl-[acp] + Malonyl-[acyl-carrier protein] => 3-Oxodecanoyl-[acp]. Octanoyl-[acp] + Malonyl-[acyl-carrier protein] <=> 3-Oxodecanoyl-[acp] + CO2 + Acyl-carrier protein (R04960, EC 2.3.1.-). Catalysed by fatty acid synthase, bacteria type: GII34_08965.
14. 3-Oxodecanoyl-[acp] => (3R)-3-Hydroxydecanoyl-[acyl-carrier protein]. (3R)-3-Hydroxydecanoyl-[acyl-carrier protein] + NADP+ <=> 3-Oxodecanoyl-[acp] + NADPH (R04534, EC 1.1.1.100, 2.3.1.-). Catalysed by 3-oxoacyl-[acyl-carrier protein] reductase: GII34_02930, GII34_06735, GII34_06780, GII34_07280, GII34_13210, GII34_17725, GII34_18255, GII34_18965, fabG, GII34_22315, GII34_22405; fatty acid synthase, bacteria type: GII34_08965.
15. (3R)-3-Hydroxydecanoyl-[acyl-carrier protein] => trans-Dec-2-enoyl-[acp]. (3R)-3-Hydroxydecanoyl-[acyl-carrier protein] <=> trans-Dec-2-enoyl-[acp] + H2O (R04535, EC 2.3.1.-). Catalysed by fatty acid synthase, bacteria type: GII34_08965.
16. trans-Dec-2-enoyl-[acp] => Decanoyl-[acp]. Decanoyl-[acp] + NAD+ <=> trans-Dec-2-enoyl-[acp] + NADH + H+ (R04961, EC 2.3.1.-). Catalysed by fatty acid synthase, bacteria type: GII34_08965.
17. Decanoyl-[acp] + Malonyl-[acyl-carrier protein] => 3-Oxododecanoyl-[acp]. Decanoyl-[acp] + Malonyl-[acyl-carrier protein] <=> 3-Oxododecanoyl-[acp] + CO2 + Acyl-carrier protein (R04963, EC 2.3.1.-). Catalysed by fatty acid synthase, bacteria type: GII34_08965.
18. 3-Oxododecanoyl-[acp] => (3R)-3-Hydroxydodecanoyl-[acyl-carrier protein]. (3R)-3-Hydroxydodecanoyl-[acyl-carrier protein] + NADP+ <=> 3-Oxododecanoyl-[acp] + NADPH + H+ (R04964, EC 1.1.1.100, 2.3.1.-). Catalysed by 3-oxoacyl-[acyl-carrier protein] reductase: GII34_02930, GII34_06735, GII34_06780, GII34_07280, GII34_13210, GII34_17725, GII34_18255, GII34_18965, fabG, GII34_22315, GII34_22405; fatty acid synthase, bacteria type: GII34_08965.
19. (3R)-3-Hydroxydodecanoyl-[acyl-carrier protein] => trans-Dodec-2-enoyl-[acp]. (3R)-3-Hydroxydodecanoyl-[acyl-carrier protein] <=> trans-Dodec-2-enoyl-[acp] + H2O (R04965, EC 2.3.1.-). Catalysed by fatty acid synthase, bacteria type: GII34_08965.
20. trans-Dodec-2-enoyl-[acp] => Dodecanoyl-[acyl-carrier protein]. Dodecanoyl-[acyl-carrier protein] + NAD+ <=> trans-Dodec-2-enoyl-[acp] + NADH + H+ (R04724, EC 2.3.1.-). Catalysed by fatty acid synthase, bacteria type: GII34_08965.
21. Dodecanoyl-[acyl-carrier protein] + Malonyl-[acyl-carrier protein] => 3-Oxotetradecanoyl-[acp]. Dodecanoyl-[acyl-carrier protein] + Malonyl-[acyl-carrier protein] <=> 3-Oxotetradecanoyl-[acp] + CO2 + Acyl-carrier protein (R04726, EC 2.3.1.-). Catalysed by fatty acid synthase, bacteria type: GII34_08965.
22. 3-Oxotetradecanoyl-[acp] => (3R)-3-Hydroxytetradecanoyl-[acyl-carrier protein]. (3R)-3-Hydroxytetradecanoyl-[acyl-carrier protein] + NADP+ <=> 3-Oxotetradecanoyl-[acp] + NADPH + H+ (R04566, EC 1.1.1.100, 2.3.1.-). Catalysed by 3-oxoacyl-[acyl-carrier protein] reductase: GII34_02930, GII34_06735, GII34_06780, GII34_07280, GII34_13210, GII34_17725, GII34_18255, GII34_18965, fabG, GII34_22315, GII34_22405; fatty acid synthase, bacteria type: GII34_08965.
23. (3R)-3-Hydroxytetradecanoyl-[acyl-carrier protein] => trans-Tetradec-2-enoyl-[acp]. (3R)-3-Hydroxytetradecanoyl-[acyl-carrier protein] <=> trans-Tetradec-2-enoyl-[acp] + H2O (R04568, EC 2.3.1.-). Catalysed by fatty acid synthase, bacteria type: GII34_08965.
24. trans-Tetradec-2-enoyl-[acp] => Tetradecanoyl-[acp]. Tetradecanoyl-[acp] + NAD+ <=> trans-Tetradec-2-enoyl-[acp] + NADH + H+ (R04966, EC 2.3.1.-). Catalysed by fatty acid synthase, bacteria type: GII34_08965.
25. Tetradecanoyl-[acp] + Malonyl-[acyl-carrier protein] => 3-Oxohexadecanoyl-[acp]. Tetradecanoyl-[acp] + Malonyl-[acyl-carrier protein] <=> 3-Oxohexadecanoyl-[acp] + CO2 + Acyl-carrier protein (R04968, EC 2.3.1.-). Catalysed by fatty acid synthase, bacteria type: GII34_08965.
26. 3-Oxohexadecanoyl-[acp] => (3R)-3-Hydroxypalmitoyl-[acyl-carrier protein]. (3R)-3-Hydroxypalmitoyl-[acyl-carrier protein] + NADP+ <=> 3-Oxohexadecanoyl-[acp] + NADPH + H+ (R04543, EC 1.1.1.100, 2.3.1.-). Catalysed by 3-oxoacyl-[acyl-carrier protein] reductase: GII34_02930, GII34_06735, GII34_06780, GII34_07280, GII34_13210, GII34_17725, GII34_18255, GII34_18965, fabG, GII34_22315, GII34_22405; fatty acid synthase, bacteria type: GII34_08965.
27. (3R)-3-Hydroxypalmitoyl-[acyl-carrier protein] => trans-Hexadec-2-enoyl-[acp]. (3R)-3-Hydroxypalmitoyl-[acyl-carrier protein] <=> trans-Hexadec-2-enoyl-[acp] + H2O (R04544, EC 2.3.1.-). Catalysed by fatty acid synthase, bacteria type: GII34_08965.
28. trans-Hexadec-2-enoyl-[acp] => Hexadecanoyl-[acp]. Hexadecanoyl-[acp] + NAD+ <=> trans-Hexadec-2-enoyl-[acp] + NADH + H+ (R04969, EC 2.3.1.-). Catalysed by fatty acid synthase, bacteria type: GII34_08965.

[beta-Oxidation (module M00087, complete in this genome)]
1. Palmitoyl-CoA => trans-Hexadec-2-enoyl-CoA. Palmitoyl-CoA + FAD <=> trans-Hexadec-2-enoyl-CoA + FADH2 (R01279, EC 1.3.3.6, 1.3.8.7, 1.3.8.8). Catalysed by acyl-CoA oxidase: GII34_03960; acyl-CoA dehydrogenase: GII34_00420, GII34_01645, GII34_05110, GII34_15125, GII34_16915, GII34_18220, GII34_21910; long-chain-acyl-CoA dehydrogenase: GII34_16855.
2. trans-Hexadec-2-enoyl-CoA <=> (S)-3-Hydroxyhexadecanoyl-CoA. (S)-3-Hydroxyhexadecanoyl-CoA <=> trans-Hexadec-2-enoyl-CoA + H2O (R04738, EC 4.2.1.17). Catalysed by enoyl-CoA hydratase: GII34_03385, GII34_15870; 3-hydroxyacyl-CoA dehydrogenase / enoyl-CoA hydratase / 3-hydroxybutyryl-CoA epimerase: GII34_01835.
3. (S)-3-Hydroxyhexadecanoyl-CoA <=> 3-Oxopalmitoyl-CoA. (S)-3-Hydroxyhexadecanoyl-CoA + NAD+ <=> 3-Oxopalmitoyl-CoA + NADH + H+ (R04737, EC 1.1.1.35). Catalysed by 3-hydroxyacyl-CoA dehydrogenase: GII34_16720; 3-hydroxyacyl-CoA dehydrogenase / enoyl-CoA hydratase / 3-hydroxybutyryl-CoA epimerase: GII34_01835.
4. 3-Oxopalmitoyl-CoA <=> Tetradecanoyl-CoA + Acetyl-CoA. Tetradecanoyl-CoA + Acetyl-CoA <=> CoA + 3-Oxopalmitoyl-CoA (R03991, EC 2.3.1.16). Catalysed by acetyl-CoA acyltransferase: GII34_05015, GII34_16950, GII34_18630, GII34_18645.
5. Tetradecanoyl-CoA => trans-Tetradec-2-enoyl-CoA. Tetradecanoyl-CoA + FAD <=> trans-Tetradec-2-enoyl-CoA + FADH2 (R03990, EC 1.3.3.6, 1.3.8.7, 1.3.8.8). Catalysed by acyl-CoA oxidase: GII34_03960; acyl-CoA dehydrogenase: GII34_00420, GII34_01645, GII34_05110, GII34_15125, GII34_16915, GII34_18220, GII34_21910; long-chain-acyl-CoA dehydrogenase: GII34_16855.
6. trans-Tetradec-2-enoyl-CoA <=> (S)-3-Hydroxytetradecanoyl-CoA. (S)-3-Hydroxytetradecanoyl-CoA <=> trans-Tetradec-2-enoyl-CoA + H2O (R04740, EC 4.2.1.17). Catalysed by enoyl-CoA hydratase: GII34_03385, GII34_15870; 3-hydroxyacyl-CoA dehydrogenase / enoyl-CoA hydratase / 3-hydroxybutyryl-CoA epimerase: GII34_01835.
7. (S)-3-Hydroxytetradecanoyl-CoA <=> 3-Oxotetradecanoyl-CoA. (S)-3-Hydroxytetradecanoyl-CoA + NAD+ <=> 3-Oxotetradecanoyl-CoA + NADH (R04739, EC 1.1.1.35). Catalysed by 3-hydroxyacyl-CoA dehydrogenase: GII34_16720; 3-hydroxyacyl-CoA dehydrogenase / enoyl-CoA hydratase / 3-hydroxybutyryl-CoA epimerase: GII34_01835.
8. 3-Oxotetradecanoyl-CoA <=> Lauroyl-CoA + Acetyl-CoA. Lauroyl-CoA + Acetyl-CoA <=> CoA + 3-Oxotetradecanoyl-CoA (R03858, EC 2.3.1.16). Catalysed by acetyl-CoA acyltransferase: GII34_05015, GII34_16950, GII34_18630, GII34_18645.
9. Lauroyl-CoA => 2-trans-Dodecenoyl-CoA. Lauroyl-CoA + FAD <=> 2-trans-Dodecenoyl-CoA + FADH2 (R03857, EC 1.3.3.6, 1.3.8.7, 1.3.8.8). Catalysed by acyl-CoA oxidase: GII34_03960; acyl-CoA dehydrogenase: GII34_00420, GII34_01645, GII34_05110, GII34_15125, GII34_16915, GII34_18220, GII34_21910; long-chain-acyl-CoA dehydrogenase: GII34_16855.
10. 2-trans-Dodecenoyl-CoA <=> (S)-3-Hydroxydodecanoyl-CoA. (S)-3-Hydroxydodecanoyl-CoA <=> 2-trans-Dodecenoyl-CoA + H2O (R04170, EC 4.2.1.17). Catalysed by enoyl-CoA hydratase: GII34_03385, GII34_15870; 3-hydroxyacyl-CoA dehydrogenase / enoyl-CoA hydratase / 3-hydroxybutyryl-CoA epimerase: GII34_01835.
11. (S)-3-Hydroxydodecanoyl-CoA <=> 3-Oxododecanoyl-CoA. (S)-3-Hydroxydodecanoyl-CoA + NAD+ <=> 3-Oxododecanoyl-CoA + NADH + H+ (R04741, EC 1.1.1.35). Catalysed by 3-hydroxyacyl-CoA dehydrogenase: GII34_16720; 3-hydroxyacyl-CoA dehydrogenase / enoyl-CoA hydratase / 3-hydroxybutyryl-CoA epimerase: GII34_01835.
12. 3-Oxododecanoyl-CoA <=> Decanoyl-CoA + Acetyl-CoA. Decanoyl-CoA + Acetyl-CoA <=> CoA + 3-Oxododecanoyl-CoA (R04742, EC 2.3.1.16). Catalysed by acetyl-CoA acyltransferase: GII34_05015, GII34_16950, GII34_18630, GII34_18645.
13. Decanoyl-CoA => trans-Dec-2-enoyl-CoA. Decanoyl-CoA + FAD <=> trans-Dec-2-enoyl-CoA + FADH2 (R04754, EC 1.3.3.6, 1.3.8.7, 1.3.8.8). Catalysed by acyl-CoA oxidase: GII34_03960; acyl-CoA dehydrogenase: GII34_00420, GII34_01645, GII34_05110, GII34_15125, GII34_16915, GII34_18220, GII34_21910; long-chain-acyl-CoA dehydrogenase: GII34_16855.
14. trans-Dec-2-enoyl-CoA <=> (S)-Hydroxydecanoyl-CoA. (S)-Hydroxydecanoyl-CoA <=> trans-Dec-2-enoyl-CoA + H2O (R04744, EC 4.2.1.17). Catalysed by enoyl-CoA hydratase: GII34_03385, GII34_15870; 3-hydroxyacyl-CoA dehydrogenase / enoyl-CoA hydratase / 3-hydroxybutyryl-CoA epimerase: GII34_01835.
15. (S)-Hydroxydecanoyl-CoA <=> 3-Oxodecanoyl-CoA. (S)-Hydroxydecanoyl-CoA + NAD+ <=> 3-Oxodecanoyl-CoA + NADH + H+ (R04743, EC 1.1.1.35). Catalysed by 3-hydroxyacyl-CoA dehydrogenase: GII34_16720.
16. 3-Oxodecanoyl-CoA <=> Octanoyl-CoA + Acetyl-CoA. Octanoyl-CoA + Acetyl-CoA <=> CoA + 3-Oxodecanoyl-CoA (R03778, EC 2.3.1.16). Catalysed by acetyl-CoA acyltransferase: GII34_05015, GII34_16950, GII34_18630, GII34_18645.
17. Octanoyl-CoA => trans-Oct-2-enoyl-CoA. Octanoyl-CoA + FAD <=> trans-Oct-2-enoyl-CoA + FADH2 (R03777, EC 1.3.3.6, 1.3.8.7, 1.3.8.8). Catalysed by acyl-CoA oxidase: GII34_03960; acyl-CoA dehydrogenase: GII34_00420, GII34_01645, GII34_05110, GII34_15125, GII34_16915, GII34_18220, GII34_21910; long-chain-acyl-CoA dehydrogenase: GII34_16855.
18. trans-Oct-2-enoyl-CoA <=> (S)-3-Hydroxyoctanoyl-CoA. (S)-3-Hydroxyoctanoyl-CoA <=> trans-Oct-2-enoyl-CoA + H2O (R04746, EC 4.2.1.17). Catalysed by enoyl-CoA hydratase: GII34_03385, GII34_15870; 3-hydroxyacyl-CoA dehydrogenase / enoyl-CoA hydratase / 3-hydroxybutyryl-CoA epimerase: GII34_01835.
19. (S)-3-Hydroxyoctanoyl-CoA <=> 3-Oxooctanoyl-CoA. (S)-3-Hydroxyoctanoyl-CoA + NAD+ <=> 3-Oxooctanoyl-CoA + NADH + H+ (R04745, EC 1.1.1.35). Catalysed by 3-hydroxyacyl-CoA dehydrogenase: GII34_16720; 3-hydroxyacyl-CoA dehydrogenase / enoyl-CoA hydratase / 3-hydroxybutyryl-CoA epimerase: GII34_01835.
20. 3-Oxooctanoyl-CoA <=> Hexanoyl-CoA + Acetyl-CoA. Hexanoyl-CoA + Acetyl-CoA <=> CoA + 3-Oxooctanoyl-CoA (R04747, EC 2.3.1.16). Catalysed by acetyl-CoA acyltransferase: GII34_05015, GII34_16950, GII34_18630, GII34_18645.
21. Hexanoyl-CoA => trans-Hex-2-enoyl-CoA. Hexanoyl-CoA + FAD <=> trans-Hex-2-enoyl-CoA + FADH2 (R04751, EC 1.3.3.6, 1.3.8.7, 1.3.8.8). Catalysed by acyl-CoA oxidase: GII34_03960; acyl-CoA dehydrogenase: GII34_00420, GII34_01645, GII34_05110, GII34_15125, GII34_16915, GII34_18220, GII34_21910; long-chain-acyl-CoA dehydrogenase: GII34_16855.
22. trans-Hex-2-enoyl-CoA <=> (S)-Hydroxyhexanoyl-CoA. (S)-Hydroxyhexanoyl-CoA <=> trans-Hex-2-enoyl-CoA + H2O (R04749, EC 4.2.1.17). Catalysed by enoyl-CoA hydratase: GII34_03385, GII34_15870; 3-hydroxyacyl-CoA dehydrogenase / enoyl-CoA hydratase / 3-hydroxybutyryl-CoA epimerase: GII34_01835.
23. (S)-Hydroxyhexanoyl-CoA <=> 3-Oxohexanoyl-CoA. (S)-Hydroxyhexanoyl-CoA + NAD+ <=> 3-Oxohexanoyl-CoA + NADH + H+ (R04748, EC 1.1.1.35). Catalysed by 3-hydroxyacyl-CoA dehydrogenase: GII34_16720; 3-hydroxyacyl-CoA dehydrogenase / enoyl-CoA hydratase / 3-hydroxybutyryl-CoA epimerase: GII34_01835.
24. 3-Oxohexanoyl-CoA <=> Butanoyl-CoA + Acetyl-CoA. Acetyl-CoA + Butanoyl-CoA <=> CoA + 3-Oxohexanoyl-CoA (R01177, EC 2.3.1.16, 2.3.1.9). Catalysed by acetyl-CoA C-acetyltransferase: GII34_00680, GII34_01830, GII34_02935, GII34_07015, GII34_08760, GII34_18835, GII34_18855, GII34_18960, GII34_19890, GII34_19985, GII34_20400; acetyl-CoA acyltransferase: GII34_05015, GII34_16950, GII34_18630, GII34_18645.
25. Butanoyl-CoA <=> Crotonoyl-CoA. Butanoyl-CoA + FAD <=> FADH2 + Crotonoyl-CoA (R01175, EC 1.3.3.6, 1.3.8.7). Catalysed by acyl-CoA oxidase: GII34_03960; acyl-CoA dehydrogenase: GII34_00420, GII34_01645, GII34_05110, GII34_15125, GII34_16915, GII34_18220, GII34_21910.
26. Crotonoyl-CoA <=> (S)-3-Hydroxybutanoyl-CoA. (S)-3-Hydroxybutanoyl-CoA <=> Crotonoyl-CoA + H2O (R03026, EC 4.2.1.17). Catalysed by enoyl-CoA hydratase: GII34_03385, GII34_15870; 3-hydroxyacyl-CoA dehydrogenase / enoyl-CoA hydratase / 3-hydroxybutyryl-CoA epimerase: GII34_01835.
27. (S)-3-Hydroxybutanoyl-CoA <=> Acetoacetyl-CoA. (S)-3-Hydroxybutanoyl-CoA + NAD+ <=> Acetoacetyl-CoA + NADH + H+ (R01975, EC 1.1.1.35). Catalysed by 3-hydroxyacyl-CoA dehydrogenase: GII34_16720; 3-hydroxyacyl-CoA dehydrogenase / enoyl-CoA hydratase / 3-hydroxybutyryl-CoA epimerase: GII34_01835.
28. Acetoacetyl-CoA <=> Acetyl-CoA. 2 Acetyl-CoA <=> CoA + Acetoacetyl-CoA (R00238, EC 2.3.1.16, 2.3.1.9). Catalysed by acetyl-CoA C-acetyltransferase: GII34_00680, GII34_01830, GII34_02935, GII34_07015, GII34_08760, GII34_18835, GII34_18855, GII34_18960, GII34_19890, GII34_19985, GII34_20400; acetyl-CoA acyltransferase: GII34_05015, GII34_16950, GII34_18630, GII34_18645.

[Fatty acid biosynthesis, initiation (module M00082, complete in this genome)]
1. Acetyl-CoA => Malonyl-CoA. ATP + Acetyl-CoA + HCO3- <=> ADP + Orthophosphate + Malonyl-CoA (R00742, EC 6.4.1.2). Catalysed by acetyl-CoA/propionyl-CoA/long-chain acyl-CoA carboxylase, biotin carboxylase, biotin carboxyl carrier protein: GII34_08105; acetyl-CoA/propionyl-CoA carboxylase carboxyl transferase subunit: GII34_14925.
2. Malonyl-CoA => Malonyl-[acyl-carrier protein]. Malonyl-CoA + Acyl-carrier protein <=> CoA + Malonyl-[acyl-carrier protein] (R01626, EC 2.3.1.39, 2.3.1.-). Catalysed by [acyl-carrier-protein] S-malonyltransferase: GII34_14910, GII34_20775; fatty acid synthase, bacteria type: GII34_08965.
3. From the substrate of step 1: Acetyl-CoA => Acetyl-[acyl-carrier protein]. Acetyl-CoA + Acyl-carrier protein <=> CoA + Acetyl-[acyl-carrier protein] (R01624, EC 2.3.1.-). Catalysed by fatty acid synthase, bacteria type: GII34_08965.
4. Acetyl-[acyl-carrier protein] + Malonyl-[acyl-carrier protein] => Acetoacetyl-[acp]. Reaction R04355 (GII34_08965), as in step 1 of module M00083.

[Further reactions]
(6Z,9Z,12Z,15Z,18Z,21Z)-Tetracosahexaenoyl-CoA => (2E,6Z,9Z,12Z,15Z,18Z,21Z)-Tetracosaheptaenoyl-CoA. (6Z,9Z,12Z,15Z,18Z,21Z)-Tetracosahexaenoyl-CoA + Oxygen <=> (2E,6Z,9Z,12Z,15Z,18Z,21Z)-Tetracosaheptaenoyl-CoA + Hydrogen peroxide (R07934, EC 1.3.3.6). Catalysed by acyl-CoA oxidase: GII34_03960.
(6Z,9Z,12Z,15Z,18Z)-Tetracosapentaenoyl-CoA => (2E,6Z,9Z,12Z,15Z,18Z)-Tetracosahexaenoyl-CoA. (6Z,9Z,12Z,15Z,18Z)-Tetracosapentaenoyl-CoA + Oxygen <=> (2E,6Z,9Z,12Z,15Z,18Z)-Tetracosahexaenoyl-CoA + Hydrogen peroxide (R07950, EC 1.3.3.6). Catalysed by acyl-CoA oxidase: GII34_03960.
Hexadecanoic acid => Palmitoyl-CoA. ATP + Hexadecanoic acid + CoA <=> AMP + Palmitoyl-CoA + Diphosphate (R01280, EC 6.2.1.3). Catalysed by long-chain-fatty-acid---CoA ligase: GII34_07460, GII34_07505, GII34_08945, GII34_09135, GII34_09150, GII34_10170, GII34_14465, GII34_15110, GII34_17745, GII34_18650, GII34_21410, GII34_21885.
Hexadecanoyl-[acp] => 3-Oxostearoyl-[acp]. Hexadecanoyl-[acp] + Malonyl-[acyl-carrier protein] <=> 3-Oxostearoyl-[acp] + Acyl-carrier protein + CO2 (R07762, EC 2.3.1.-). Catalysed by fatty acid synthase, bacteria type: GII34_08965.
3-Oxostearoyl-[acp] => (3R)-3-Hydroxyoctadecanoyl-[acyl-carrier protein]. 3-Oxostearoyl-[acp] + NADPH + H+ <=> (3R)-3-Hydroxyoctadecanoyl-[acyl-carrier protein] + NADP+ (R07763, EC 1.1.1.100, 2.3.1.-). Catalysed by 3-oxoacyl-[acyl-carrier protein] reductase: GII34_02930, GII34_06735, GII34_06780, GII34_07280, GII34_13210, GII34_17725, GII34_18255, GII34_18965, fabG, GII34_22315, GII34_22405; fatty acid synthase, bacteria type: GII34_08965.
(3R)-3-Hydroxyoctadecanoyl-[acyl-carrier protein] => (2E)-Octadecenoyl-[acp]. (3R)-3-Hydroxyoctadecanoyl-[acyl-carrier protein] <=> (2E)-Octadecenoyl-[acp] + H2O (R07764, EC 2.3.1.-). Catalysed by fatty acid synthase, bacteria type: GII34_08965.
(2E)-Octadecenoyl-[acp] => Octadecanoyl-[acyl-carrier protein]. (2E)-Octadecenoyl-[acp] + NADH + H+ <=> Octadecanoyl-[acyl-carrier protein] + NAD+ (R07765, EC 2.3.1.-). Catalysed by fatty acid synthase, bacteria type: GII34_08965.
Links Octadecanoyl-[acyl-carrier protein] and Oleoyl-[acyl-carrier protein]. Octadecanoyl-[acyl-carrier protein] + 2 Reduced ferredoxin + Oxygen + 2 H+ <=> Oleoyl-[acyl-carrier protein] + 2 Oxidized ferredoxin + 2 H2O (R03370, EC 1.14.19.2). Catalysed by acyl-[acyl-carrier protein] desaturase: GII34_05505, GII34_07175, GII34_09920.
Hexadecanoyl-[acp] => Palmitoyl-CoA. Hexadecanoyl-[acp] + CoA <=> Palmitoyl-CoA + Acyl-carrier protein (R10700, EC 2.3.1.-). Catalysed by fatty acid synthase, bacteria type: GII34_08965.
Links Stearoyl-CoA and Oleoyl-CoA. Stearoyl-CoA + NADPH + H+ + Oxygen <=> Oleoyl-CoA + NADP+ + 2 H2O (R12048, EC 1.14.19.-). Catalysed by NADPH-dependent stearoyl-CoA 9-desaturase: GII34_17335.

[Modules complete in this genome]
beta-Oxidation, acyl-CoA synthesis (M00086)
Fatty acid biosynthesis, initiation (M00082)
Fatty acid biosynthesis, elongation (M00083)
beta-Oxidation (M00087)

[Related pathways]
Citrate cycle (TCA cycle)
